Organism: Saccharomyces cerevisiae S288C
Source: YMDB

## Reactions of these enzymes among the pathway's metabolites
1. PA(10:0/14:0) + Hydrogen Ion + Cytidine triphosphate => Pyrophosphate + CDP-DG(10:0/14:0); enzyme: Phosphatidate cytidylyltransferase (CDS1), Phosphatidate cytidylyltransferase, mitochondrial (TAM41)
2. CDP-DG(10:0/14:0) + Glycerol 3-phosphate => PGP(16:0/16:0) + Hydrogen Ion + Cytidine monophosphate; enzyme: CDP-diacylglycerol--glycerol-3-phosphate 3-phosphatidyltransferase (PGS1)
3. PGP(16:0/16:0) + water => phosphate + PG(16:0/16:0); enzyme: Phosphatidylglycerophosphatase GEP4, mitochondrial (GEP4)
4. PG(16:0/16:0) + CDP-DG(18:1(9Z)/26:1(9Z)) => Cytidine monophosphate + Hydrogen Ion + CL(10:0/14:0/18:1(9Z)/26:1(9Z)); enzyme: Cardiolipin synthase (CRD1)
5. CL(10:0/14:0/18:1(9Z)/26:1(9Z)) => 1-MLCL(0:0/10:0/14:0/18:1(9Z)); enzyme: Cld1p (N1P9W4)
6. 2-MLCL(10:0/14:0/18:1(9Z)/0:0) => CL(10:0/14:0/18:1(9Z)/26:1(9Z)); enzyme: Taz1p (N1NWI7)

## Proteins
Probable 1-acyl-sn-glycerol-3-phosphate acyltransferase (SLC1, YDL052C, P33333); Glycerol-3-phosphate O-acyltransferase 1 (GPT1, YBL011W, P32784); Glycerol-3-phosphate O-acyltransferase 2 (GPT2, YKR067W, P36148); Lysophospholipid acyltransferase (ALE1, YOR175C, Q08548); CDP-diacylglycerol--glycerol-3-phosphate 3-phosphatidyltransferase (PGS1, YCL004W, P25578); Phosphatidate cytidylyltransferase (CDS1, YBR029C, P38221); Cardiolipin synthase (CRD1, YDL142C, Q07560); Lipase 5 (TGL5, YOR081C, Q12043); Lipase 4 (TGL4, YKR089C, P36165); Phosphatidylglycerophosphatase GEP4, mitochondrial (GEP4, YHR100C, P38812); Taz1p (N1NWI7); Cld1p (N1P9W4); Mitochondrial distribution and morphology protein 35 (MDM35, YKL053C-A, O60200); Mitochondrial distribution and morphology protein 10 (MDM10, YAL010C, P18409); Maintenance of mitochondrial morphology protein 1 (MMM1, YLL006W, P41800); Mitochondrial distribution and morphology protein 34 (MDM34, YGL219C, P53083); Phosphatidate cytidylyltransferase, mitochondrial (TAM41, YGR046W, P53230); Protein UPS1, mitochondrial (UPS1, YLR193C, Q05776); Lysophosphatidic acid:oleoyl-CoA acyltransferase 1 (LOA1, YPR139C, Q06508); Mitochondrial distribution and morphology protein 12 (MDM12, YOL009C, Q92328)

## Metabolites
Coenzyme A; Glycerol 3-phosphate; Pyrophosphate; LPA(16:0/0:0); Cytidine triphosphate; Palmityl-CoA; Dihydroxyacetone phosphate; Cytidine monophosphate; NADPH; NADP; hexadec-2-enoyl-CoA; palmitoyl-CoA; hydron; water; phosphate; PA(16:0/16:1(9Z)); CL(10:0/14:0/18:1(9Z)/26:1(9Z)); 1-MLCL(0:0/10:0/14:0/18:1(9Z)); 2-MLCL(10:0/14:0/18:1(9Z)/0:0); CDP-DG(10:0/14:0); CDP-DG(18:1(9Z)/26:1(9Z)); PA(10:0/14:0); PGP(16:0/16:0); PG(16:0/16:0); Glycerone phosphate

Pathway: Cardiolipin Biosynthesis CL(10:0/14:0/18:1(9Z)/26:1(9Z)) (PW004181)